One subsystem of blankName (saracardoso/Metabolic_Models), a genome-scale metabolic model of Homo sapiens: 21 reactions and 45 genes.

1. MAR00153, EC 6.2.1.17, 6.2.1.1, 3.1.2.2
   ATP + CoA + propanoate → AMP + PPi + propanoyl-CoA  (cytosol)
   Genes: ACSS3 or ACSS2 or ACSS1
   Evidence: PMID 11013297, 11013297, 10843999, 11150295, 1924964, 2009071, 7341659 Closed in the default model.

2. MAR04331, EC 6.2.1.17, 6.2.1.1
   AMP + H+ + propanoyl-CoA → CoA + propinol adenylate  (cytosol)
   Genes: ACSS3 or ACSS2 or ACSS1
   Evidence: PMID 10843999, 1924964, 2009071, 2884217, 7341659 Closed in the default model.

3. MAR08078
   H2O + OAA + propanoyl-CoA → 2-methylcitrate + CoA + H+  (cytosol)

4. MAR03800, EC 1.2.7.2
   2-oxobutyrate + CoA + NAD+ → CO2 + NADH + propanoyl-CoA  (mitochondria)
   Genes: BCKDHB and DLD and DBT and BCKDHA
   Evidence: PMID 2649080, 283398, 3718468, 9381974

5. MAR03212, EC 1.3.99.3
   FAD + propanoyl-CoA → acrylyl-CoA + FADH2  (mitochondria)
   Genes: ACAD10 or ACADM or ACADS or ACAD8 or ACAD9 or ACADSB or ACAD11

6. MAR03797, EC 6.2.1.17
   AMP + PPi + propanoyl-CoA → ATP + CoA + propanoate  (mitochondria)
   Genes: ACSS3 or ACSS2 or ACSS1
   Evidence: PMID 10843999, 11150295, 1924964, 2009071, 7341659 Closed in the default model.

7. MAR04460, EC 6.2.1.1, 6.2.1.17
   ATP + H+ + propanoate → PPi + propinol adenylate  (mitochondria)
   Genes: ACSS3 or ACSS2 or ACSS1
   Evidence: PMID 10843999, 1924964, 2009071, 2884217, 7341659 Closed in the default model.

8. Formation of 2-Methyl-3-Oxo-Valeryl Coa, EC 2.3.1.9
   2 propanoyl-CoA ⇌ CoA + 2-Methyl-3-Oxo-Valeryl Coenzyme A  (mitochondria)
   Genes: ACAT1

9. Formation of 2-Methyl-3-Oxo-Valerate
   H2O + 2-Methyl-3-Oxo-Valeryl Coenzyme A → CoA + H+ + 2-Methyl-3-Oxo-Valerate  (mitochondria)

10. MAR04105, EC 4.1.1.9
   H+ + malonyl-CoA → acetyl-CoA + CO2  (cytosol)
   Genes: MLYCD
   Evidence: PMID 101148, 10455107, 15003260, 4180063, 4731972, 5578610, 9869665 Closed in the default model.

11. MAR04106, EC 4.1.1.9
   H+ + malonyl-CoA → acetyl-CoA + CO2  (mitochondria)
   Genes: MLYCD
   Evidence: PMID 101148, 10455107, 15003260, 4180063, 4731972, 5578610, 9869665

12. MAR04107, EC 4.1.1.9
   H+ + malonyl-CoA → acetyl-CoA + CO2  (peroxisome)
   Genes: MLYCD
   Evidence: PMID 101148, 10455107, 15003260, 4180063, 4731972, 5578610, 9869665 Closed in the default model.

13. MAR04459, EC 6.2.1.1, 6.2.1.17
   ATP + H+ + propanoate → PPi + propinol adenylate  (cytosol)
   Genes: ACSS3 or ACSS2 or ACSS1
   Evidence: PMID 10843999, 1924964, 2009071, 2884217, 7341659 Closed in the default model.

14. MAR04464, EC 4.1.1.4
   acetoacetate + H+ → acetone + CO2  (mitochondria)
   Evidence: PMID 4076528, 4624981, 963888

15. MAR04741, EC 3.1.2.4
   3-hydroxypropionyl-CoA + H2O → CoA + H+ + hydracrylate  (mitochondria)
   Genes: HIBCH
   Evidence: PMID 10989434, 8188708, 8824301

16. MAR04497, EC 1.1.1.59
   hydracrylate + NAD+ → 3-oxopropanoate + H+ + NADH  (mitochondria)
   Genes: DHCR24
   Evidence: PMID 13672942 Closed in the default model.

17. MAR04282, EC 1.2.1.18, 1.2.1.27
   3-oxopropanoate + CoA + NAD+ → acetyl-CoA + CO2 + NADH  (mitochondria)
   Genes: ALDH6A1
   Evidence: PMID 10989432, 1527093, 2768248, 4285894 Closed in the default model.

18. MAR09803
   2 H+ + malonyl-CoA + NADPH → H2O + NADP+ + 3-oxopropionyl-CoA  (mitochondria) Closed in the default model.

19. MAR09804, EC 1.1.1.-
   3-hydroxypropionyl-CoA + NADP+ → H+ + NADPH + 3-oxopropionyl-CoA  (mitochondria)
   Genes: HSD17B14 or HSD3B7 or DHRS2 or HTATIP2 or RDH10 or MDH1B or RDH12 or CBR4 or CTBP1 or RDH13 or BDH2 or HSD11B1L or SDR9C7 or SDR16C5 or HSD11B2 or SDR42E2 or SDR42E1 or WWOX or AKR1C1 or ADH5 or AKR1B10 or HSD17B11 or AKR1C4 or HSD17B8 or AKR1B15 or RDH14 Closed in the default model.

20. Acetate Coenzyme A Ligase (ADP-Forming), EC 6.2.1.13
   ATP + CoA + propanoate → ADP + Pi + propanoyl-CoA  (cytosol)
   Genes: ACSS2
   Evidence: PMID 10843999 Closed in the default model.

21. Formation of 2-Methyl-3-Hydroxy-Valerate
   H+ + NADH + 2-Methyl-3-Oxo-Valerate ⇌ NAD+ + 2-Methyl-3-Hydroxy-Valerate  (cytosol)

Genes: ACSS3, ACSS2, ACSS1, ACAD10, ACADM, ACADS, ACAD8, ACAD9, ACADSB, ACAD11, BCKDHB, DLD, DBT, BCKDHA, MLYCD, ALDH6A1, DHCR24, HIBCH, HSD17B14, HSD3B7, DHRS2, HTATIP2, RDH10, MDH1B, RDH12, CBR4, CTBP1, RDH13, BDH2, HSD11B1L, SDR9C7, SDR16C5, HSD11B2, SDR42E2, SDR42E1, WWOX, AKR1C1, ADH5, AKR1B10, HSD17B11, AKR1C4, HSD17B8, AKR1B15, RDH14, ACAT1

Subsystem: Propanoate metabolism